One subsystem of EDA (YiannisVasilas/Project), a genome-scale metabolic model of an organism or community that the file does not name: 8 reactions and 10 genes.
The model file names no subsystems; reactions are grouped by the subsystem or pathway that their identifiers have in BiGG, VMH, KEGG or MetaCyc, so a group may be only a fragment of its pathway.

reaction | equation | compartment | EC | gene rule | PMID
homoserine O-succinyltransferase | L-Homoserine + Succinyl-CoA => CoA + O-Succinyl-L-homoserine | cytosol | 2.3.1.46 | 115_50 or 112_124 or 141_6 | -
cystathionine gamma-synthase | H2O + O-Succinyl-L-homoserine => 2-Oxobutanoate + H + NH3 + Succinate | cytosol | 2.5.1.48, 4.2.99.9, 4.3.1 | 110_9 or 16_21 or 113_24 or 118_42 | -
Homoserine O trans acetylase | Acetyl-CoA + L-Homoserine <=> O-Acetyl-L-homoserine + CoA | cytosol | 2.3.1.31 | - | -
cystathionine gamma-synthase | O-Acetyl-L-homoserine + L-Cysteine => Acetate + L-Cystathionine + H | cytosol | 2.5.1.48 | 110_9 or 16_21 or 113_24 or 118_42 | -
cystathionine gamma-synthase | L-Cystathionine + H2O => 2-Oxobutanoate + L-Cysteine + NH3 | cytosol | 4.4.1.1 | 113_51 | -
O-acetylhomoserine sulfhydrylase | O-Acetyl-L-homoserine + Hydrogensulfide => Acetate + H + L-Homocysteine | cytosol | 2.5.1.49 | 110_9 or 16_21 or 113_24 or 118_42 | -
methionine synthase I | 5-Methyltetrahydrofolate + L-Homocysteine <=> H + L-Methionine + Tetrahydrofolate | cytosol | 2.1.1.13 | 128_93 or 128_94 | -
O-succinylhomoserine sulfhydrylase | H2O + L-Methionine => 2-Oxobutanoate + Methanethiol + NH3 | cytosol | 4.4.1.11 | 110_9 or 118_42 | -

Genes: 128_93, 128_94, 115_50, 112_124, 141_6, 110_9, 16_21, 113_24, 118_42, 113_51

Subsystem: Methionine Metabolism